photosynthetic 3-hydroxybutanoate biosynthesis (engineered) in an organism or community that the file does not name
Subsystem of output_pathwaytools_CFT073 (PaulineGHG/aucomana), a genome-scale metabolic model of an organism or community that the file does not name. It holds 4 reactions and 7 genes.

reaction | equation | compartment | EC | gene rule | PMID
Enolase | 2-phospho-D-glycerate <-> H2O + phosphoenolpyruvate | cytosol | - | c3344 | -
Pyruvate kinase I | H+ + phosphoenolpyruvate + ADP -> pyruvate + ATP | cytosol | - | (c2071) or (c2268) | -
Pyruvate dehydrogenase (cytochrome) | pyruvate + coenzyme A + NAD+ -> acetyl-CoA + CO2 + NADH | cytosol | - | c1004 | -
Probable phosphoglycerate mutase 2 | 2-phospho-D-glycerate <-> 3-phospho-D-glycerate | cytosol | - | (c4438) or (c5482) or (c0831) | -